One subsystem of succinateaerobicNH4 (SBRG/MetPath), a genome-scale metabolic model of Escherichia coli str. K-12 substr. MG1655: 22 reactions and 24 genes.

reaction | equation | compartment | EC | gene rule | PMID
Alanyl-tRNA synthetase | L-Alanine + ATP + TRNA(Ala) => L-Alanyl-tRNA(Ala) + AMP + Diphosphate | cytosol | 6.1.1.7 | alaS [b2697] | -
Arginyl-tRNA synthetase | L-Arginine + ATP + TRNA(Arg) => AMP + L-Arginyl-tRNA(Arg) + Diphosphate | cytosol | 6.1.1.19 | argS [b1876] | -
Asparaginyl-tRNA synthetase | L-Asparagine + ATP + TRNA(Asn) => AMP + L-Asparaginyl-tRNA(Asn) + Diphosphate | cytosol | 6.1.1.22 | asnS [b0930] | -
Aspartyl-tRNA synthetase | L-Aspartate + ATP + TRNA(Asp) => AMP + L-Aspartyl-tRNA(Asp) + Diphosphate | cytosol | 6.1.1.12, 6.1.1.23 | aspS [b1866] | -
Cysteinyl-tRNA synthetase | ATP + L-Cysteine + TRNA(Cys) => AMP + L-Cysteinyl-tRNA(Cys) + Diphosphate | cytosol | 6.1.1.15, 6.1.1.16 | cysS [b0526] | -
Glutaminyl-tRNA synthetase | ATP + L-Glutamine + TRNA(Gln) => AMP + L-Glutaminyl-tRNA(Gln) + Diphosphate | cytosol | 6.1.1.18 | glnS [b0680] | -
Glycyl-tRNA synthetase | ATP + Glycine + TRNA(Gly) => AMP + Glycyl-tRNA(Gly) + Diphosphate | cytosol | 6.1.1.14 | glyS [b3559] and glyQ [b3560] | -
Histidyl-tRNA synthetase | ATP + L-Histidine + TRNA(His) => AMP + L-Histidyl-tRNA(His) + Diphosphate | cytosol | 6.1.1.21 | hisS [b2514] | -
Isoleucyl-tRNA synthetase | ATP + L-Isoleucine + TRNA(Ile) => AMP + L-Isoleucyl-tRNA(Ile) + Diphosphate | cytosol | 6.1.1.5 | ileS [b0026] | -
Leucyl-tRNA synthetase | ATP + L-Leucine + TRNA(Leu) => AMP + L-Leucyl-tRNA(Leu) + Diphosphate | cytosol | 6.1.1.4 | leuS [b0642] | -
Lysyl-tRNA synthetase | ATP + L-Lysine + TRNA(Lys) => AMP + L-Lysine-tRNA (Lys) + Diphosphate | cytosol | 6.1.1.6 | lysU [b4129] or lysS [b2890] | -
Methionyl-tRNA synthetase | ATP + L-Methionine + TRNA(Met) => AMP + L-Methionyl-tRNA (Met) + Diphosphate | cytosol | 6.1.1.10 | metG [b2114] | -
Methionyl-tRNA formyltransferase | 10-Formyltetrahydrofolate + L-Methionyl-tRNA (Met) => N-Formylmethionyl-tRNA + H+ + 5,6,7,8-Tetrahydrofolate | cytosol | 2.1.2.9 | fmt [b3288] | -
Phenylalanyl-tRNA synthetase | ATP + L-Phenylalanine + TRNA(Phe) => AMP + L-Phenylalanyl-tRNA(Phe) + Diphosphate | cytosol | 6.1.1.20 | pheT [b1713] and pheS [b1714] | -
Prolyl-tRNA synthetase | ATP + L-Proline + TRNA(Pro) => AMP + Diphosphate + L-Prolyl-tRNA(Pro) | cytosol | 6.1.1.15 | proS [b0194] | -
Seryl-tRNA synthetase | ATP + L-Serine + TRNA(Ser) => AMP + Diphosphate + L-Seryl-tRNA(Ser) | cytosol | 6.1.1.11 | serS [b0893] | -
Seryl-tRNA synthetase (selenocystein) | ATP + L-Serine + TRNA(SeCys) => AMP + Diphosphate + L-Seryl-tRNA(Sec) | cytosol | 6.1.1.11 | serS [b0893] | -
Selenocysteine synthase | Selenophosphate + L-Seryl-tRNA(Sec) => H+ + Phosphate + L-Selenocysteinyl-tRNA(Sec) | cytosol | 2.9.1.1 | selA [b3591] | -
Threonyl-tRNA synthetase | ATP + L-Threonine + TRNA(Thr) => AMP + Diphosphate + L-Threonyl-tRNA(Thr) | cytosol | 6.1.1.3 | thrS [b1719] | -
Tryptophanyl-tRNA synthetase | ATP + TRNA(Trp) + L-Tryptophan => AMP + Diphosphate + L-Tryptophanyl-tRNA(Trp) | cytosol | 6.1.1.2 | trpS [b3384] | -
Tyrosyl-tRNA synthetase | ATP + TRNA(Tyr) + L-Tyrosine => AMP + Diphosphate + L-Tyrosyl-tRNA(Tyr) | cytosol | 6.1.1.1 | tyrS [b1637] | -
Valyl-tRNA synthetase | ATP + TRNA(Val) + L-Valine => AMP + Diphosphate + L-Valyl-tRNA(Val) | cytosol | 6.1.1.9 | valS [b4258] | -

Subsystem: tRNA Charging